One subsystem of Gut microbiome atlas model msp_0562, a genome-scale metabolic model of Enorma massiliensis (metagenomic species pangenome msp_0562): 13 reactions.
The model file names no subsystems; reactions are grouped by the subsystem or pathway that their identifiers have in BiGG, VMH, KEGG or MetaCyc, so a group may be only a fragment of its pathway.

reaction | equation | compartment | EC | gene rule | PMID
ATP:D-ribose 5-phosphotransferase | ATP + D-Ribose => ADP + ribose-5-phosphate | cytosol | 2.7.1.15 | - | -
ATP:D-ribose-5-phosphate pyrophosphotransferase | ATP + ribose-5-phosphate => AMP + PRPP | cytosol | 2.7.6.1 | - | -
D-Ribose-5-phosphate ketol-isomerase | ribose-5-phosphate <=> D-Ribulose5-phosphate | cytosol | 5.3.1.6 | - | -
D-Ribulose-5-phosphate 3-epimerase | D-Ribulose5-phosphate <=> D-Xylulose5-phosphate | cytosol | 5.1.3.1 | - | -
D-Ribose 1,5-phosphomutase | Ribose 1-phosphate <=> ribose-5-phosphate | cytosol | 5.4.2.2, 5.4.2.7 | - | -
ATP:2-dehydro-3-deoxy-D-gluconate 6-phosphotransferase | ATP + 2-keto-3-deoxygluconate => ADP + 2-Keto-3-deoxy-6-phosphogluconate | cytosol | 2.7.1.45 | - | -
ATP:D-Gluconate 6-phosphotransferase | ATP + GLCN => ADP + 6-Phospho-D-gluconate | cytosol | 2.7.1.12 | - | -
2-Deoxy-D-ribose 1-phosphate 1,5-phosphomutase | deoxyribose-1-phosphate <=> deoxyribose-5-phosphate | cytosol | 5.4.2.7 | - | -
2-Deoxy-D-ribose-5-phosphate acetaldehyde-lyase | deoxyribose-5-phosphate <=> Acetaldehyde + Glyceraldehyde3-phosphate | cytosol | 4.1.2.4 | - | -
Sedoheptulose-7-phosphate:D-glyceraldehyde-3-phosphate | Glyceraldehyde3-phosphate + Sedoheptulose7-phosphate => ribose-5-phosphate + D-Xylulose5-phosphate | cytosol | 2.2.1.1 | - | -
Sedoheptulose-7-phosphate:D-glyceraldehyde-3-phosphate | Glyceraldehyde3-phosphate + Sedoheptulose7-phosphate <=> D-fructose-6-phosphate + D-Erythrose4-phosphate | cytosol | 2.2.1.2 | - | -
Deoxyribokinase | ADP + deoxyribose-5-phosphate <=> ATP + Thyminose | cytosol | 2.7.1.15 | - | -
glycerate kinase | ATP + Glycerate => ADP + 2-Phospho-D-glycerate | cytosol | 2.7.1.31 | - | -

Subsystem: Pentose phosphate pathway